One subsystem of AGORA2 Streptococcus mitis SK1073, a genome-scale metabolic model of Streptococcus mitis SK1073, version 2.01: 22 reactions and 18 genes.

1. Carbamoyl-Phosphate Synthase (Glutamine-Hydrolysing), EC 6.3.5.5
   2 ATP + L-glutamine + H2O + Bicarbonate → 2 ADP + Carbamoyl phosphate + L-glutamate + 2 H+ + phosphate  (cytosol)
   Genes: 1008452.3.1836_1.peg or 1008452.3.1837_4.peg

2. aspartate carbamoyltransferase, EC 2.1.3.2
   L-aspartate + Carbamoyl phosphate → N-Carbamoyl-L-aspartate + H+ + phosphate  (cytosol)
   Genes: 1008452.3.1838_5.peg

3. Dihydroorotase, EC 3.5.2.3
   (S)-dihydroorotate + H2O ⇌ N-Carbamoyl-L-aspartate + H+  (cytosol)
   Genes: 1008452.3.1302_6.peg

4. CTP Synthase (Glutamine), EC 6.3.4.2
   ATP + L-glutamine + H2O + UTP → ADP + CTP + L-glutamate + 2 H+ + phosphate  (cytosol)
   Genes: 1008452.3.1405_19.peg

5. Fumarate dependent DHORD, EC 1.3.98.1
   (S)-dihydroorotate + Fumarate → Orotate + Succinate  (cytosol)
   Genes: 1008452.3.1615_9.peg or 1008452.3.504_9.peg

6. Orotidine-5-phosphate pyrophosphate phosphoribosyltransferase, EC 2.4.2.10
   Orotate + 5-Phospho-alpha-D-ribose 1-diphosphate → Orotidine 5-phosphate + Diphosphate  (cytosol)
   Genes: 1008452.3.1554_13.peg

7. Orotidine-5-Phosphate Decarboxylase, EC 4.1.1.23
   H+ + Orotidine 5-phosphate → CO2 + UMP  (cytosol)
   Genes: 1008452.3.1555_14.peg

8. Uridine Kinase (ATP:Uridine), EC 2.7.1.213, 2.7.1.48
   ATP + Uridine → ADP + H+ + UMP  (cytosol)
   Genes: HMPREF9958_RS09470 or WP_001181381.1

9. cytidine kinase (dCTP:Cytidine), EC 2.7.1.48
   Cytidine + dCTP → CMP + dCDP + H+  (cytosol)
   Genes: HMPREF9958_RS09470

10. cytidine kinase (dUTP:Cytidine), EC 2.7.1.48
   Cytidine + dUTP → CMP + dUDP + H+  (cytosol)
   Genes: HMPREF9958_RS09470

11. cytidine kinase (dATP:Cytidine), EC 2.7.1.48
   Cytidine + dATP → CMP + dADP + H+  (cytosol)
   Genes: HMPREF9958_RS09470

12. cytidine kinase (dGTP:Cytidine), EC 2.7.1.48
   Cytidine + dGTP → CMP + dGDP + H+  (cytosol)
   Genes: HMPREF9958_RS09470

13. cytidine kinase (dTTP:Cytidine), EC 2.7.1.48
   Cytidine + dTTP → CMP + dTDP + H+  (cytosol)
   Genes: HMPREF9958_RS09470

14. uridine kinase (GTP:Uridine), EC 2.7.1.48
   GTP + Uridine → GDP + H+ + UMP  (cytosol)
   Genes: HMPREF9958_RS09470 or WP_001181381.1

15. uridine kinase (ITP:Uridine), EC 2.7.1.48
   ITP(3-) + Uridine → H+ + IDP(3-) + UMP  (cytosol)
   Genes: HMPREF9958_RS09470 or WP_001181381.1

16. uridine kinase (UTP:Uridine), EC 2.7.1.48
   Uridine + UTP → H+ + UDP + UMP  (cytosol)
   Genes: HMPREF9958_RS09470

17. uridine kinase (dCTP:Uridine), EC 2.7.1.48
   dCTP + Uridine → dCDP + H+ + UMP  (cytosol)
   Genes: HMPREF9958_RS09470

18. uridine kinase (dUTP:Uridine), EC 2.7.1.48
   dUTP + Uridine → dUDP + H+ + UMP  (cytosol)
   Genes: HMPREF9958_RS09470

19. uridine kinase (dATP:Uridine), EC 2.7.1.48
   dATP + Uridine → dADP + H+ + UMP  (cytosol)
   Genes: HMPREF9958_RS09470

20. uridine kinase (dGTP:Uridine), EC 2.7.1.48
   dGTP + Uridine → dGDP + H+ + UMP  (cytosol)
   Genes: HMPREF9958_RS09470

21. uridine kinase (dTTP:Uridine), EC 2.7.1.48
   dTTP + Uridine → dTDP + H+ + UMP  (cytosol)
   Genes: HMPREF9958_RS09470

22. yUMP synthetase, EC 4.2.1.70
   alpha-D-Ribose 5-phosphate + uracil ⇌ H2O + Pseudouridine 5-phosphate  (cytosol)
   Genes: (HMPREF9958_RS09465 and HMPREF9958_RS03655) or (unknown gene and HMPREF9958_RS12630 and unknown genes and (HMPREF9958_RS06370 or HMPREF9958_RS06475) and (HMPREF9958_RS06010 or WP_001222230.1))

Subsystem: Pyrimidine synthesis